Pathway: Cationic antimicrobial peptide (CAMP) resistance - Bacillus velezensis SQR9
KEGG pathway bamy01503
Organism: Bacillus velezensis SQR9 (Prokaryotes > Bacteria > Bacilli > Bacillus)
Genes are placed on KEGG's reference pathway by orthology. The organism may not use every step.
Class: Human Diseases > Drug resistance: antimicrobial

Interactions and regulation (reference wiring, genes placed by orthology):
- Key: -> activation, -| inhibition, => induced expression, =| repressed expression, --- binding, -+- dissociation, ..> indirect effect, -/- lost interaction, ... state change.
- dltD --- dltB
- dltC --- D-Alanine

Genes:
- cwlD (V529_01570): N-acetylmuramoyl-L-alanine amidase [K01448; EC 3.5.1.28]
- cwlC (V529_16850): N-acetylmuramoyl-L-alanine amidase [K01448; EC 3.5.1.28]
- yqiI (V529_25200): N-acetylmuramoyl-L-alanine amidase [K01448; EC 3.5.1.28]
- yrvJ (V529_27550): N-acetylmuramoyl-L-alanine amidase [K01448; EC 3.5.1.28]
- lytC (V529_35450): LytC [K01448; EC 3.5.1.28]
- dltA (V529_38430): D-alanine--poly(phosphoribitol) ligase subunit 1 [K03367; EC 6.1.1.13]
- dltB (V529_38440): membrane protein involved in D-alanine export [K03739]
- dltD (V529_38460): D-alanine transfer protein [K03740]
- htrA (V529_12230): protein YvtA [K04771; EC 3.4.21.107]
- yvtA (V529_32700): Serine protease YvtA [K04771; EC 3.4.21.107]
- dltC (V529_38450): D-alanine--poly(phosphoribitol) ligase subunit 2 [K14188; EC 6.1.1.13]
- yfiX (V529_07980): putative lysylphosphatidylglycerol synthetase LPG synthetase [K14205; EC 2.3.2.3]
